Pathway: Metabolic pathways - Brachybacterium sp. NBEC-018 (part 4 of 4)
KEGG pathway brha01100
Organism: Brachybacterium sp. NBEC-018 (Prokaryotes > Bacteria > Actinomycetota > Brachybacterium)
Genes are placed on KEGG's reference pathway by orthology. The organism may not use every step.
Only part of this genome's gene assignments is listed here.

## Further reactions
dCTP <=> dUTP. dCTP + H2O <=> dUTP + Ammonia (R02325, EC 3.5.4.13). Catalysed by dCTP deaminase: dcd (NLU66_06815).
dUDP <=> dUMP. ATP + dUMP <=> ADP + dUDP (R02098, EC 2.7.4.9). Catalysed by dTMP kinase: tmk.
L-Serine <=> L-Cysteine. L-Serine + Hydrogen sulfide <=> L-Cysteine + H2O (R00891, EC 4.2.1.22). Catalysed by cystathionine beta-synthase: NLU66_05430.
Uroporphyrinogen I <=> Coproporphyrinogen I. Uroporphyrinogen I <=> Coproporphyrinogen I + 4 CO2 (R04972, EC 4.1.1.37). Catalysed by uroporphyrinogen decarboxylase: hemE.
Heme <=> Heme O. Heme + H2O + trans,trans-Farnesyl diphosphate <=> Heme O + Diphosphate (R07411, EC 2.5.1.141). Catalysed by heme o synthase: NLU66_12355.
Heme O <=> Heme A. Heme O + H2O + 2 Acceptor <=> Heme A + 2 Reduced acceptor (R07412, EC 1.17.99.9). Catalysed by heme a synthase: NLU66_12705.
Hydroxyproline <=> L-1-Pyrroline-3-hydroxy-5-carboxylate. Hydroxyproline + NAD+ <=> L-1-Pyrroline-3-hydroxy-5-carboxylate + NADH + H+ (R03291, EC 1.5.1.2). Catalysed by pyrroline-5-carboxylate reductase: proC.
Hydroxyproline <=> L-1-Pyrroline-3-hydroxy-5-carboxylate. Hydroxyproline + NADP+ <=> L-1-Pyrroline-3-hydroxy-5-carboxylate + NADPH + H+ (R03293, EC 1.5.1.2). Catalysed by pyrroline-5-carboxylate reductase: proC.
alpha-D-Ribose 1-phosphate <=> D-Ribose 5-phosphate (R01057, EC 5.4.2.2). Catalysed by phosphoglucomutase: pgm.
UMP <=> Uridine. UMP + H2O <=> Uridine + Orthophosphate (R00963, EC 3.1.3.5). Catalysed by 5'-nucleotidase: NLU66_12470.
UMP <=> Uracil. UMP + Diphosphate <=> Uracil + 5-Phospho-alpha-D-ribose 1-diphosphate (R00966, EC 2.4.2.9). Catalysed by uracil phosphoribosyltransferase: upp (NLU66_01290); pyrimidine operon attenuation protein / uracil phosphoribosyltransferase: pyrR (NLU66_12620).
Thiamin diphosphate <=> Thiamin monophosphate. Thiamin diphosphate + H2O <=> Thiamin monophosphate + Orthophosphate (R00615, EC 3.6.1.-). Catalysed by ribosome biogenesis GTPase / thiamine phosphate phosphatase: rsgA.
D-Tagaturonate <=> D-Fructuronate (R11624, EC 5.1.2.7). Catalysed by tagaturonate epimerase: NLU66_06165.
Links Ubiquinol and Ubiquinone. 2 Ubiquinol + Oxygen + 4 H+ <=> 2 Ubiquinone + 2 H2O + 4 H+ (R11325, EC 7.1.1.7). Catalysed by cytochrome bd ubiquinol oxidase subunit I: NLU66_10560; cytochrome bd ubiquinol oxidase subunit II: cydB (NLU66_10555).
meso-2,6-Diaminoheptanedioate <=> UDP-N-acetylmuramoyl-L-alanyl-gamma-D-glutamyl-meso-2,6-diaminopimelate. ATP + UDP-N-acetylmuramoyl-L-alanyl-D-glutamate + meso-2,6-Diaminoheptanedioate <=> ADP + Orthophosphate + UDP-N-acetylmuramoyl-L-alanyl-gamma-D-glutamyl-meso-2,6-diaminopimelate (R02788, EC 6.3.2.13). Catalysed by UDP-N-acetylmuramoyl-L-alanyl-D-glutamate--2,6-diaminopimelate ligase: NLU66_14670.
UDP-N-acetylmuramoyl-L-alanyl-gamma-D-glutamyl-meso-2,6-diaminopimelate <=> UDP-N-acetylmuramoyl-L-alanyl-D-glutamyl-6-carboxy-L-lysyl-D-alanyl-D-alanine. ATP + UDP-N-acetylmuramoyl-L-alanyl-gamma-D-glutamyl-meso-2,6-diaminopimelate + D-Alanyl-D-alanine <=> ADP + Orthophosphate + UDP-N-acetylmuramoyl-L-alanyl-D-glutamyl-6-carboxy-L-lysyl-D-alanyl-D-alanine (R04617, EC 6.3.2.10). Catalysed by UDP-N-acetylmuramoyl-tripeptide--D-alanyl-D-alanine ligase: murF (NLU66_14665).
UDP-N-acetylmuramoyl-L-alanyl-D-glutamyl-6-carboxy-L-lysyl-D-alanyl-D-alanine <=> Undecaprenyl-diphospho-N-acetylmuramoyl-L-alanyl-D-glutamyl-meso-2,6-diaminopimeloyl-D-alanyl-D-alanine. UDP-N-acetylmuramoyl-L-alanyl-D-glutamyl-6-carboxy-L-lysyl-D-alanyl-D-alanine + di-trans,poly-cis-Undecaprenyl phosphate <=> UMP + Undecaprenyl-diphospho-N-acetylmuramoyl-L-alanyl-D-glutamyl-meso-2,6-diaminopimeloyl-D-alanyl-D-alanine (R05630, EC 2.7.8.13). Catalysed by phospho-N-acetylmuramoyl-pentapeptide-transferase: mraY (NLU66_01845), mraY (NLU66_14660).
Undecaprenyl-diphospho-N-acetylmuramoyl-L-alanyl-D-glutamyl-meso-2,6-diaminopimeloyl-D-alanyl-D-alanine <=> Undecaprenyl-diphospho-N-acetylmuramoyl-(N-acetylglucosamine)-L-alanyl-D-glutamyl-meso-2,6-diaminopimeloyl-D-alanyl-D-alanine. Undecaprenyl-diphospho-N-acetylmuramoyl-L-alanyl-D-glutamyl-meso-2,6-diaminopimeloyl-D-alanyl-D-alanine + UDP-N-acetyl-alpha-D-glucosamine <=> Undecaprenyl-diphospho-N-acetylmuramoyl-(N-acetylglucosamine)-L-alanyl-D-glutamyl-meso-2,6-diaminopimeloyl-D-alanyl-D-alanine + UDP (R05032, EC 2.4.1.227). Catalysed by UDP-N-acetylglucosamine--N-acetylmuramyl-(pentapeptide) pyrophosphoryl-undecaprenol N-acetylglucosamine transferase: murG (NLU66_14645).
Sucrose <=> D-Glucose + D-Fructose. Sucrose + H2O <=> D-Fructose + D-Glucose (R00801, EC 3.2.1.20). Catalysed by alpha-glucosidase: NLU66_11025, NLU66_14050.
D-Glucose <=> Sucrose. D-Glucose + Levan <=> Sucrose + Levan (R05140, EC 2.4.1.10). Catalysed by levansucrase: NLU66_02890.
alpha,alpha-Trehalose <=> D-Glucose. alpha,alpha-Trehalose + Orthophosphate <=> D-Glucose + beta-D-Glucose 1-phosphate (R02727, EC 2.4.1.64). Catalysed by alpha,alpha-trehalose phosphorylase: NLU66_15465.
Cellobiose <=> D-Glucose. Cellobiose + H2O <=> 2 D-Glucose (R00306, EC 3.2.1.21). Catalysed by beta-glucosidase: NLU66_02140, NLU66_05080.
Cellodextrin <=> Cellobiose. Cellodextrin + (n-2) H2O <=> (n-2) D-Glucose + Cellobiose (R02887, EC 3.2.1.21). Catalysed by beta-glucosidase: NLU66_02140, NLU66_05080.
beta-D-Glucoside <=> D-Glucose. beta-D-Glucoside + H2O <=> D-Glucose + ROH (R03527, EC 3.2.1.21). Catalysed by beta-glucosidase: NLU66_02140, NLU66_05080.
D-Glucuronolactone <=> D-Glucarate. D-Glucuronolactone + NAD+ + 2 H2O <=> D-Glucarate + NADH + H+ (R02957, EC 1.2.1.3). Catalysed by aldehyde dehydrogenase (NAD+): NLU66_04445.
L-Arabinose <=> L-Ribulose (R01761, EC 5.3.1.4). Catalysed by L-arabinose isomerase: araA (NLU66_04805).
Indole-3-acetaldehyde <=> Indole-3-acetate. Indole-3-acetaldehyde + NAD+ + H2O <=> Indole-3-acetate + NADH + H+ (R02678, EC 1.2.1.3). Catalysed by aldehyde dehydrogenase (NAD+): NLU66_04445.
Nicotinate D-ribonucleotide <=> Deamino-NAD+. Deamino-NAD+ + H2O <=> AMP + Nicotinate D-ribonucleotide (R03004, EC 3.6.1.22). Catalysed by NAD+ diphosphatase: nudC (NLU66_14360).
Nicotinate D-ribonucleotide <=> Nicotinate D-ribonucleoside. Nicotinate D-ribonucleotide + H2O <=> Nicotinate D-ribonucleoside + Orthophosphate (R03346, EC 3.1.3.5). Catalysed by 5'-nucleotidase: NLU66_12470.
Nicotinate D-ribonucleoside <=> Nicotinate. Nicotinate D-ribonucleoside + Orthophosphate <=> Nicotinate + alpha-D-Ribose 1-phosphate + H+ (R02295, EC 2.4.2.1). Catalysed by purine-nucleoside phosphorylase: NLU66_09040; purine-nucleoside phosphorylase: deoD.
dGDP <=> dGTP. dGTP + Pyruvate <=> dGDP + Phosphoenolpyruvate (R01858, EC 2.7.1.40). Catalysed by pyruvate kinase: pyk.
dGDP <=> dGMP. ATP + dGMP <=> ADP + dGDP (R02090, EC 2.7.4.8). Catalysed by guanylate kinase: gmk.
L-Alanine <=> Pyruvate. L-Alanine + NAD+ + H2O <=> Pyruvate + Ammonia + NADH + H+ (R00396, EC 1.4.1.1). Catalysed by alanine dehydrogenase: ald (NLU66_12645).
L-Alanine <=> D-Alanine (R00401, EC 5.1.1.1). Catalysed by alanine racemase: alr (NLU66_08015).
Formate <=> CO2. Formate + NAD+ <=> H+ + CO2 + NADH (R00519, EC 1.17.1.9). Catalysed by formate dehydrogenase major subunit: fdnG (NLU66_15365).
Indole <=> L-Tryptophan. L-Serine + Indole <=> L-Tryptophan + H2O (R00674, EC 4.2.1.20). Catalysed by tryptophan synthase alpha chain: trpA; tryptophan synthase beta chain: trpB.
Thymidine <=> dTMP. ATP + Thymidine <=> ADP + dTMP (R01567, EC 2.7.1.21). Catalysed by thymidine kinase: NLU66_11195.
Thymidine <=> dTMP. dTMP + H2O <=> Thymidine + Orthophosphate (R01569, EC 3.1.3.5). Catalysed by 5'-nucleotidase: NLU66_12470.
Urea <=> HCO3-. Urea + 2 H2O <=> HCO3- + 2 Ammonia (R13420, EC 3.5.1.5). Catalysed by urease subunit beta: NLU66_17585.
ADP-glucose <=> alpha-Maltose 1-phosphate. ADP-glucose + D-Glucose 1-phosphate <=> ADP + alpha-Maltose 1-phosphate (R11530, EC 2.4.1.342). Catalysed by alpha-maltose-1-phosphate synthase: glgA (NLU66_11965).
Starch <=> Dextrin. Starch <=> Dextrin + Maltose (R02112, EC 3.2.1.1). Catalysed by maltose alpha-D-glucosyltransferase / alpha-amylase: treS (NLU66_16405).
Maltodextrin <=> Maltose. Maltodextrin + H2O <=> Maltose (R11262, EC 3.2.1.1). Catalysed by maltose alpha-D-glucosyltransferase / alpha-amylase: treS.
Maltose <=> D-Glucose. Maltose + H2O <=> 2 D-Glucose (R00028, EC 3.2.1.20). Catalysed by alpha-glucosidase: NLU66_11025, NLU66_14050.
Maltose <=> alpha,alpha-Trehalose (R01557, EC 5.4.99.16). Catalysed by maltose alpha-D-glucosyltransferase / alpha-amylase: treS.
Maltose <=> D-Glucose. Amylose + n D-Glucose <=> n Maltose (R05196, EC 2.4.1.25). Catalysed by 4-alpha-glucanotransferase: malQ.
Maltose <=> alpha-Maltose 1-phosphate. ATP + Maltose <=> ADP + alpha-Maltose 1-phosphate (R09945, EC 2.7.1.175). Catalysed by maltokinase: NLU66_06390.
Naringenin <=> Naringenin 7-O-beta-D-glucoside. Naringenin 7-O-beta-D-glucoside + H2O <=> Naringenin + beta-D-Glucose (R13081, EC 3.2.1.21). Catalysed by beta-glucosidase: NLU66_02140, NLU66_05080.
(S)-4-Hydroxymandelonitrile <=> Dhurrin. Dhurrin + H2O <=> (S)-4-Hydroxymandelonitrile + beta-D-Glucose (R10035, EC 3.2.1.21). Catalysed by beta-glucosidase: NLU66_02140, NLU66_05080.
Reduced FMN <=> FMN. Reduced FMN + NADP+ <=> FMN + NADPH + H+ (R05706, EC 1.5.1.38). Catalysed by FMN reductase: NLU66_05110.
Formaldehyde <=> Formate. Formaldehyde + NAD+ + H2O <=> Formate + NADH + H+ (R00604, EC 1.2.1.46). Catalysed by glutathione-independent formaldehyde dehydrogenase: fdhA (NLU66_07255).
Propanoate <=> Propanoyl-CoA. ATP + Propanoate + CoA <=> AMP + Diphosphate + Propanoyl-CoA (R00925, EC 6.2.1.1). Catalysed by acetyl-CoA synthetase: acs.
Glycerone <=> Glycerone phosphate. Phosphoenolpyruvate + Glycerone <=> Pyruvate + Glycerone phosphate (R01012, EC 2.7.1.121). Catalysed by phosphoenolpyruvate---glycerone phosphotransferase subunit DhaK: dhaK (NLU66_04135); phosphoenolpyruvate---glycerone phosphotransferase subunit DhaL: dhaL (NLU66_04130).
4-Aminobutyraldehyde <=> 4-Aminobutanoate. 4-Aminobutyraldehyde + NADP+ + H2O <=> 4-Aminobutanoate + NADPH + H+ (R01986, EC 1.2.1.3). Catalysed by aldehyde dehydrogenase (NAD+): NLU66_04445.
4-Aminobutyraldehyde <=> 4-Aminobutanoate. 4-Aminobutyraldehyde + NAD+ + H2O <=> 4-Aminobutanoate + NADH + H+ (R02549, EC 1.2.1.3). Catalysed by aldehyde dehydrogenase (NAD+): NLU66_04445.
3,4-Dihydroxymandelaldehyde <=> 3,4-Dihydroxyphenylethyleneglycol. 3,4-Dihydroxyphenylethyleneglycol + NAD+ <=> 3,4-Dihydroxymandelaldehyde + NADH + H+ (R04880, EC 1.1.1.1). Catalysed by alcohol dehydrogenase: NLU66_06365; alcohol dehydrogenase, propanol-preferring: adhP.
Galactitol <=> Galactitol 1-phosphate. Galactitol + Protein N(pi)-phospho-L-histidine <=> Galactitol 1-phosphate + Protein histidine (R05570, EC 2.7.1.200). Catalysed by galactitol PTS system EIIA component: NLU66_00995; galactitol PTS system EIIB component: NLU66_15540.
D-Galactose <=> D-Tagatose (R13545, EC 5.3.1.4). Catalysed by L-arabinose isomerase: araA.
UDP-L-arabinose <=> UDP-L-arabinofuranose (R09009, EC 5.4.99.9). Catalysed by UDP-galactopyranose mutase: glf.
Lactose <=> alpha-D-Glucose + D-Galactose. Lactose + H2O <=> alpha-D-Glucose + D-Galactose (R01678, EC 3.2.1.23). Catalysed by beta-galactosidase: NLU66_06310.
Raffinose <=> Sucrose. Raffinose + H2O <=> D-Galactose + Sucrose (R01103, EC 3.2.1.22). Catalysed by alpha-galactosidase: NLU66_00560.
Melibiose <=> D-Glucose. Melibiose + H2O <=> D-Galactose + D-Glucose (R01101, EC 3.2.1.22). Catalysed by alpha-galactosidase: NLU66_00560.
D-Gal alpha 1->6D-Gal alpha 1->6D-Glucose <=> D-Galactose. D-Gal alpha 1->6D-Gal alpha 1->6D-Glucose + H2O <=> D-Galactose + Melibiose (R05549, EC 3.2.1.22). Catalysed by alpha-galactosidase: NLU66_00560.
Raffinose <=> Stachyose. Stachyose + H2O <=> Raffinose + D-Galactose (R03634, EC 3.2.1.22). Catalysed by alpha-galactosidase: NLU66_00560.
sn-Glycerol 3-phosphate <=> Glycerol. sn-Glycerol 3-phosphate + H2O <=> Glycerol + Orthophosphate (R00841, EC 3.1.3.21). Catalysed by glycerol-1-phosphatase: NLU66_13200.
sn-Glycerol 3-phosphate <=> Glycerol. ATP + Glycerol <=> ADP + sn-Glycerol 3-phosphate (R00847, EC 2.7.1.30). Catalysed by glycerol kinase: glpK (NLU66_01570).
1,2-Diacyl-sn-glycerol <=> 1,2-Diacyl-3-alpha-D-glucosyl-sn-glycerol. UDP-glucose + 1,2-Diacyl-sn-glycerol <=> UDP + 1,2-Diacyl-3-alpha-D-glucosyl-sn-glycerol (R10850, EC 2.4.1.337). Catalysed by 1,2-diacylglycerol 3-alpha-glucosyltransferase: NLU66_14070.
Lactosylceramide <=> Globotriaosylceramide. H2O + Globotriaosylceramide <=> D-Galactose + Lactosylceramide (R05961, EC 3.2.1.22). Catalysed by alpha-galactosidase: NLU66_00560.
CDP-diacylglycerol <=> Phosphatidylglycerophosphate. CDP-diacylglycerol + sn-Glycerol 3-phosphate <=> CMP + Phosphatidylglycerophosphate (R01801, EC 2.7.8.5). Catalysed by CDP-diacylglycerol---glycerol-3-phosphate 3-phosphatidyltransferase: pgsA (NLU66_14825).
CDP-diacylglycerol + Phosphatidylglycerol <=> Cardiolipin. Phosphatidylglycerol + CDP-diacylglycerol <=> Cardiolipin + CMP (R02030, EC 2.7.8.41). Catalysed by cardiolipin synthase (CMP-forming): NLU66_14530.
Cardiolipin <=> Phosphatidylglycerol. 2 Phosphatidylglycerol <=> Cardiolipin + Glycerol (R07390, EC 2.7.8.-). Catalysed by cardiolipin synthase A/B: cls (NLU66_16145).
D-Glucose 6-phosphate <=> D-Glucose. ATP + D-Glucose <=> ADP + D-Glucose 6-phosphate (R00299, EC 2.7.1.2). Catalysed by glucokinase: NLU66_12880, NLU66_16065.
D-Glucose 6-phosphate <=> D-Fructose 6-phosphate (R00771, EC 5.3.1.9). Catalysed by glucose-6-phosphate isomerase: pgi.
Lactosylceramide <=> Glucosylceramide. Lactosylceramide + H2O <=> Glucosylceramide + D-Galactose (R03355, EC 3.2.1.23). Catalysed by beta-galactosidase: NLU66_06310.
Cys-Gly <=> Glycine + L-Cysteine. Cys-Gly + H2O <=> L-Cysteine + Glycine (R00899, EC 3.4.11.2). Catalysed by aminopeptidase N: pepN (NLU66_14280).
R-S-Cysteinylglycine <=> S-Substituted L-cysteine. R-S-Cysteinylglycine + H2O <=> S-Substituted L-cysteine + Glycine (R04951, EC 3.4.11.2). Catalysed by aminopeptidase N: pepN.
Glutathione disulfide <=> Glutathione. Hydrogen peroxide + 2 Glutathione <=> Glutathione disulfide + 2 H2O (R00274, EC 1.11.1.9). Catalysed by glutathione peroxidase: NLU66_04090.
Peptide <=> L-Proline. Peptide + H2O <=> L-Proline + Peptide (R00135, EC 3.4.11.5). Catalysed by proline iminopeptidase: NLU66_14225.
ITP <=> IMP. ITP + H2O <=> IMP + Diphosphate (R00720, EC 3.6.1.66). Catalysed by XTP/dITP diphosphohydrolase: rdgB.
ITP <=> IDP. ATP + IDP <=> ADP + ITP (R00722, EC 2.7.4.6). Catalysed by nucleoside-diphosphate kinase: ndk.
Ethanol <=> Acetaldehyde. Ethanol + NAD+ <=> Acetaldehyde + NADH + H+ (R00754, EC 1.1.1.1). Catalysed by alcohol dehydrogenase: NLU66_06365; alcohol dehydrogenase, propanol-preferring: adhP.
D-Xylose <=> D-Xylulose (R01432, EC 5.3.1.5). Catalysed by xylose isomerase: xylA.
D-Xylose <=> Xylitol. Xylitol + Oxygen <=> D-Xylose + Hydrogen peroxide (R07152, EC 1.1.3.41). Catalysed by alditol oxidase: NLU66_04800.
Deoxycytidine <=> dCMP. dCMP + H2O <=> Deoxycytidine + Orthophosphate (R01664, EC 3.1.3.5). Catalysed by 5'-nucleotidase: NLU66_12470.
O-Acetyl-L-homoserine <=> L-Homoserine. Acetyl-CoA + L-Homoserine <=> CoA + O-Acetyl-L-homoserine (R01776, EC 2.3.1.31). Catalysed by homoserine O-acetyltransferase/O-succinyltransferase: NLU66_12835.
Imidazole-4-acetaldehyde <=> Imidazole-4-acetate. Imidazole-4-acetaldehyde + NAD+ + H2O <=> Imidazole-4-acetate + NADH + H+ (R04065, EC 1.2.1.3). Catalysed by aldehyde dehydrogenase (NAD+): NLU66_04445.
Nicotinamide-beta-riboside <=> Nicotinamide. Nicotinamide-beta-riboside + Orthophosphate <=> Nicotinamide + alpha-D-Ribose 1-phosphate (R02294, EC 2.4.2.1). Catalysed by purine-nucleoside phosphorylase: NLU66_09040; purine-nucleoside phosphorylase: deoD.
Nicotinamide-beta-riboside <=> Nicotinamide D-ribonucleotide. Nicotinamide D-ribonucleotide + H2O <=> Nicotinamide-beta-riboside + Orthophosphate (R02323, EC 3.1.3.5). Catalysed by 5'-nucleotidase: NLU66_12470.
Nicotinamide D-ribonucleotide <=> NAD+. NAD+ + H2O <=> AMP + Nicotinamide D-ribonucleotide (R00103, EC 3.6.1.22). Catalysed by NAD+ diphosphatase: nudC.
Nicotinamide D-ribonucleotide <=> NAD+. ATP + Nicotinamide D-ribonucleotide <=> Diphosphate + NAD+ (R00137, EC 2.7.7.18). Catalysed by nicotinate-nucleotide adenylyltransferase: nadD.
L-Rhamnose <=> L-Rhamnulose (R02437, EC 5.3.1.14). Catalysed by L-rhamnose isomerase / sugar isomerase: rhaI (NLU66_04650).
Deoxycytidine <=> Deoxyuridine. Deoxycytidine + H2O <=> Deoxyuridine + Ammonia (R02485, EC 3.5.4.5). Catalysed by cytidine deaminase: NLU66_08995.
Deoxyuridine <=> dUMP. ATP + Deoxyuridine <=> ADP + dUMP (R02099, EC 2.7.1.21). Catalysed by thymidine kinase: NLU66_11195.
Deoxyuridine <=> dUMP. dUMP + H2O <=> Deoxyuridine + Orthophosphate (R02102, EC 3.1.3.5). Catalysed by 5'-nucleotidase: NLU66_12470.
Deoxyuridine <=> Uracil. Deoxyuridine + Orthophosphate <=> Uracil + 2-Deoxy-D-ribose 1-phosphate (R02484, EC 2.4.2.1). Catalysed by purine-nucleoside phosphorylase: NLU66_09040; purine-nucleoside phosphorylase: deoD.
Mannitol <=> D-Mannitol 1-phosphate. Protein N(pi)-phospho-L-histidine + Mannitol <=> Protein histidine + D-Mannitol 1-phosphate (R02704, EC 2.7.1.197). Catalysed by mannitol PTS system EIICBA or EIICB component: NLU66_17035.
beta-D-Fructose 6-phosphate <=> alpha-D-Glucose 6-phosphate. alpha-D-Glucose 6-phosphate <=> beta-D-Fructose 6-phosphate (R02740, EC 5.3.1.9). Catalysed by glucose-6-phosphate isomerase: pgi.
2-Deoxy-D-ribose 5-phosphate <=> D-Glyceraldehyde 3-phosphate. 2-Deoxy-D-ribose 5-phosphate <=> D-Glyceraldehyde 3-phosphate + Acetaldehyde (R01066, EC 4.1.2.4). Catalysed by deoxyribose-phosphate aldolase: deoC (NLU66_09030).
UDP-N-acetylmuramoyl-L-alanine <=> UDP-N-acetylmuramoyl-L-alanyl-D-glutamate. ATP + UDP-N-acetylmuramoyl-L-alanine + D-Glutamate <=> ADP + Orthophosphate + UDP-N-acetylmuramoyl-L-alanyl-D-glutamate (R02783, EC 6.3.2.9). Catalysed by UDP-N-acetylmuramoylalanine--D-glutamate ligase: murD (NLU66_14655).
UDP-N-acetylmuramoyl-L-alanyl-gamma-D-glutamyl-L-lysine <=> UDPMurNAc(oyl-L-Ala-D-gamma-Glu-L-Lys-D-Ala-D-Ala). ATP + UDP-N-acetylmuramoyl-L-alanyl-gamma-D-glutamyl-L-lysine + D-Alanyl-D-alanine <=> ADP + Orthophosphate + UDPMurNAc(oyl-L-Ala-D-gamma-Glu-L-Lys-D-Ala-D-Ala) (R04573, EC 6.3.2.10). Catalysed by UDP-N-acetylmuramoyl-tripeptide--D-alanyl-D-alanine ligase: murF.
UDPMurNAc(oyl-L-Ala-D-gamma-Glu-L-Lys-D-Ala-D-Ala) <=> MurAc(oyl-L-Ala-D-gamma-Glu-L-Lys-D-Ala-D-Ala)-diphospho-undecaprenol. UDPMurNAc(oyl-L-Ala-D-gamma-Glu-L-Lys-D-Ala-D-Ala) + di-trans,poly-cis-Undecaprenyl phosphate <=> UMP + MurAc(oyl-L-Ala-D-gamma-Glu-L-Lys-D-Ala-D-Ala)-diphospho-undecaprenol (R05629, EC 2.7.8.13). Catalysed by phospho-N-acetylmuramoyl-pentapeptide-transferase: mraY.
MurAc(oyl-L-Ala-D-gamma-Glu-L-Lys-D-Ala-D-Ala)-diphospho-undecaprenol <=> Undecaprenyl-diphospho-N-acetylmuramoyl-(N-acetylglucosamine)-L-alanyl-gamma-D-glutamyl-L-lysyl-D-alanyl-D-alanine. MurAc(oyl-L-Ala-D-gamma-Glu-L-Lys-D-Ala-D-Ala)-diphospho-undecaprenol + UDP-N-acetyl-alpha-D-glucosamine <=> Undecaprenyl-diphospho-N-acetylmuramoyl-(N-acetylglucosamine)-L-alanyl-gamma-D-glutamyl-L-lysyl-D-alanyl-D-alanine + UDP (R05662, EC 2.4.1.227). Catalysed by UDP-N-acetylglucosamine--N-acetylmuramyl-(pentapeptide) pyrophosphoryl-undecaprenol N-acetylglucosamine transferase: murG.
XTP <=> Xanthosine 5'-phosphate. XTP + H2O <=> Xanthosine 5'-phosphate + Diphosphate (R02720, EC 3.6.1.66). Catalysed by XTP/dITP diphosphohydrolase: rdgB.
Pantetheine <=> Pantetheine 4'-phosphate. ATP + Pantetheine <=> ADP + Pantetheine 4'-phosphate (R02971, EC 2.7.1.33). Catalysed by type I pantothenate kinase: coaA.
UDP-N-acetylmuramoyl-L-alanine <=> UDP-N-acetylmuramate. ATP + UDP-N-acetylmuramate + L-Alanine <=> ADP + Orthophosphate + UDP-N-acetylmuramoyl-L-alanine (R03193, EC 6.3.2.8). Catalysed by UDP-N-acetylmuramate--alanine ligase: murC (NLU66_14640).
4-Trimethylammoniobutanal <=> 4-Trimethylammoniobutanoate. 4-Trimethylammoniobutanal + NAD+ + H2O <=> 4-Trimethylammoniobutanoate + NADH + H+ (R03283, EC 1.2.1.3). Catalysed by aldehyde dehydrogenase (NAD+): NLU66_04445.
2-Carboxy-2,5-dihydro-5-oxofuran-2-acetate <=> 2-Oxo-2,3-dihydrofuran-5-acetate. 2-Carboxy-2,5-dihydro-5-oxofuran-2-acetate <=> 2-Oxo-2,3-dihydrofuran-5-acetate + CO2 (R03470, EC 4.1.1.44). Catalysed by 4-carboxymuconolactone decarboxylase: NLU66_08260.
Cyanate <=> Carbamate. Cyanate + H+ + HCO3- <=> CO2 + Carbamate (R03546, EC 4.2.1.104). Catalysed by cyanate lyase: cynS (NLU66_07975).
Carbamate <=> Carbamoyl phosphate. ATP + Carbamate <=> ADP + Carbamoyl phosphate (R01395, EC 6.3.5.5). Catalysed by carbamoyl-phosphate synthase large subunit: carB; carbamoyl-phosphate synthase small subunit: carA.
D-Allose 6-phosphate <=> D-Allulose 6-phosphate (R09030, EC 5.3.1.6). Catalysed by ribose 5-phosphate isomerase B: NLU66_01535.
L-Selenocysteine <=> L-Alanine + Hydrogen selenide. L-Selenocysteine + Reduced acceptor <=> Hydrogen selenide + L-Alanine + Acceptor (R03599, EC 4.4.1.16). Catalysed by cysteine desulfurase / selenocysteine lyase: NLU66_11570.
Hydrogen selenide <=> Selenophosphoric acid. ATP + Hydrogen selenide + H2O <=> AMP + Selenophosphoric acid + Orthophosphate (R03595, EC 2.7.9.3). Catalysed by selenide, water dikinase: selD (NLU66_15350).
Selenophosphoric acid <=> L-Selenocysteinyl-tRNA(Sec). L-Seryl-tRNA(Sec) + Selenophosphoric acid <=> L-Selenocysteinyl-tRNA(Sec) + Orthophosphate (R08219, EC 2.9.1.1). Catalysed by L-seryl-tRNA(Ser) seleniumtransferase: selA (NLU66_15335).
2-Dehydro-3-deoxy-L-fuconate <=> L-Fuconate. L-Fuconate <=> 2-Dehydro-3-deoxy-L-fuconate + H2O (R03688, EC 4.2.1.68). Catalysed by L-fuconate dehydratase: NLU66_13630.
Glutaminyl-tRNA <=> L-Glutamyl-tRNA(Gln). Glutaminyl-tRNA + L-Glutamate + Orthophosphate + ADP <=> L-Glutamyl-tRNA(Gln) + L-Glutamine + ATP + H2O (R03905, EC 6.3.5.7). Catalysed by aspartyl-tRNA(Asn)/glutamyl-tRNA(Gln) amidotransferase subunit A: gatA (NLU66_10165); aspartyl-tRNA(Asn)/glutamyl-tRNA(Gln) amidotransferase subunit B: gatB (NLU66_10170); aspartyl-tRNA(Asn)/glutamyl-tRNA(Gln) amidotransferase subunit C: gatC (NLU66_10160).
alpha-D-Galactosyl-(1->4)-beta-D-galactosyl-(1->4)-beta-D-glucosyl-(1<->1)-ceramide <=> Lactosylceramide. alpha-D-Galactosyl-(1->4)-beta-D-galactosyl-(1->4)-beta-D-glucosyl-(1<->1)-ceramide + H2O <=> D-Galactose + Lactosylceramide (R03618, EC 3.2.1.22). Catalysed by alpha-galactosidase: NLU66_00560.
Phenylpropanoate <=> cis-3-(Carboxy-ethyl)-3,5-cyclo-hexadiene-1,2-diol. Phenylpropanoate + Oxygen + NADH + H+ <=> cis-3-(Carboxy-ethyl)-3,5-cyclo-hexadiene-1,2-diol + NAD+ (R06782, EC 1.14.12.19). Catalysed by 3-phenylpropionate/trans-cinnamate dioxygenase ferredoxin component: NLU66_12670.
5-Hydroxyindoleacetaldehyde <=> 5-Hydroxyindoleacetate. 5-Hydroxyindoleacetaldehyde + NAD+ + H2O <=> 5-Hydroxyindoleacetate + H+ + NADH (R04903, EC 1.2.1.3). Catalysed by aldehyde dehydrogenase (NAD+): NLU66_04445.
L-Selenomethionine <=> Selenomethionyl-tRNA(Met). ATP + L-Selenomethionine + tRNA(Met) <=> AMP + Diphosphate + Selenomethionyl-tRNA(Met) (R04773, EC 6.1.1.10). Catalysed by methionyl-tRNA synthetase: metG (NLU66_11145).
trans-3-Chloroacrylic acid <=> trans-3-Chloroallyl aldehyde. trans-3-Chloroallyl aldehyde + H2O <=> trans-3-Chloroacrylic acid + 2 H+ (R05237, EC 1.2.1.3). Catalysed by aldehyde dehydrogenase (NAD+): NLU66_04445.
trans-3-Chloroallyl aldehyde <=> trans-3-Chloro-2-propene-1-ol. trans-3-Chloro-2-propene-1-ol + NAD+ <=> trans-3-Chloroallyl aldehyde + NADH + H+ (R05233, EC 1.1.1.1). Catalysed by alcohol dehydrogenase: NLU66_06365; alcohol dehydrogenase, propanol-preferring: adhP.
cis-3-Chloroacrylic acid <=> cis-3-Chloroallyl aldehyde. cis-3-Chloroallyl aldehyde + H2O <=> cis-3-Chloroacrylic acid + 2 H+ (R05238, EC 1.2.1.3). Catalysed by aldehyde dehydrogenase (NAD+): NLU66_04445.
cis-3-Chloroallyl aldehyde <=> cis-3-Chloro-2-propene-1-ol. cis-3-Chloro-2-propene-1-ol + NAD+ <=> cis-3-Chloroallyl aldehyde + NADH + H+ (R05234, EC 1.1.1.1). Catalysed by alcohol dehydrogenase: NLU66_06365; alcohol dehydrogenase, propanol-preferring: adhP.
Chloroacetic acid <=> Chloroacetaldehyde. Chloroacetaldehyde + NAD+ + H2O <=> Chloroacetic acid + NADH + H+ (R05286, EC 1.2.1.3). Catalysed by aldehyde dehydrogenase (NAD+): NLU66_04445.
Linamarin <=> Acetone cyanohydrin. Linamarin + H2O <=> Acetone cyanohydrin + beta-D-Glucose (R10040, EC 3.2.1.21). Catalysed by beta-glucosidase: NLU66_02140, NLU66_05080.
Daidzin <=> Daidzein. Daidzin + H2O <=> Daidzein + beta-D-Glucose (R13051, EC 3.2.1.21). Catalysed by beta-glucosidase: NLU66_02140, NLU66_05080.

## Other genes on the map
atpB (NLU66_09995): F-type H+-transporting ATPase subunit a [K02108]
atpE (NLU66_10000): F-type H+-transporting ATPase subunit c [K02110]
atpA (NLU66_10015): F-type H+/Na+-transporting ATPase subunit alpha [K02111; EC 7.1.2.2, 7.2.2.1]
atpD (NLU66_10025): F-type H+/Na+-transporting ATPase subunit beta [K02112; EC 7.1.2.2, 7.2.2.1]
ctaD (NLU66_12945): cytochrome c oxidase subunit I [K02274; EC 7.1.1.9]
coxB (NLU66_12950): cytochrome c oxidase subunit II [K02275; EC 7.1.1.9]
nagB (NLU66_13250): glucosamine-6-phosphate deaminase [K02564; EC 3.5.99.6]
NLU66_06045: penicillin-binding transpeptidase domain-containing protein [K05364]
orn (NLU66_09740): sulfoquinovose isomerase [K18479; EC 5.3.1.31]
NLU66_12940: cytochrome c oxidase subunit 4 [K27109; EC 7.1.1.9]

## Modules complete in this genome
Valine/isoleucine biosynthesis, pyruvate => valine / 2-oxobutanoate => isoleucine (M00019)
Serine biosynthesis, glycerate-3P => serine (M00020)
Cysteine biosynthesis, serine => cysteine (M00021)
Histidine biosynthesis, PRPP => histidine (M00026)
Ornithine biosynthesis, glutamate => ornithine (M00028)
De novo purine biosynthesis, PRPP + glutamine => IMP (M00048)
Adenine ribonucleotide biosynthesis, IMP => ADP,ATP (M00049)
Deoxyribonucleotide biosynthesis, ADP/GDP/CDP/UDP => dATP/dGTP/dCTP/dUTP (M00053)
Succinate dehydrogenase, prokaryotes (M00149)
Citrate cycle, first carbon oxidation, oxaloacetate => 2-oxoglutarate (M00010)
Citrate cycle, second carbon oxidation, 2-oxoglutarate => oxaloacetate (M00011)
Glycolysis, core module involving three-carbon compounds (M00002)
Pentose phosphate pathway, non-oxidative phase, fructose-6P => ribose-5P (M00007)
Proline biosynthesis, glutamate => proline (M00015)
Lysine biosynthesis, succinyl-DAP pathway, aspartate => lysine (M00016)
Coenzyme A biosynthesis, pantothenate => CoA (M00120)
C5 isoprenoid biosynthesis, non-mevalonate pathway (M00096)
Cytochrome c oxidase, prokaryotes (M00155)
UDP-Glc biosynthesis, Glc => UDP-Glc (M00549)
Glycine cleavage system (M00621)
Isoleucine biosynthesis, threonine => 2-oxobutanoate => isoleucine (M00570)
F-type ATPase, prokaryotes and chloroplasts (M00157)
Phosphate acetyltransferase-acetate kinase pathway, acetyl-CoA => acetate (M00579)
Leucine biosynthesis, 2-oxoisovalerate => 2-oxoisocaproate (M00432)
Pyruvate oxidation, pyruvate => acetyl-CoA (M00307)
Siroheme biosynthesis, glutamyl-tRNA => siroheme (M00846)
dTDP-L-Rha biosynthesis, Glc-1P => dTDP-L-Rha (M00793)
Lipoic acid biosynthesis, plants and bacteria, octanoyl-ACP => dihydrolipoyl-E2/H (M00881)
UDP-GlcNAc biosynthesis, prokaryotes, Fru-6P => UDP-GlcNAc (M00909)
Pyridoxal phosphate biosynthesis, R5P + glyceraldehyde-3P + glutamine => pyridoxal-P (M00916)
Thiamine salvage pathway, HMP/HET => TMP (M00899)
UDP-MurNAc biosynthesis, Fru-6P => UDP-MurNAc (M00995)
UDP-ManNAcA biosynthesis, UDP-GlcNAc => UDP-ManNAcA (M01014)
UDP-Galf biosynthesis, UDP-Glc => UDP-Galf (M01004)
GDP-Man biosynthesis, Fru-6P => GDP-Man (M01000)
